GCF_019130895.1 (pascalaldo/bigg_models_data), a genome-scale metabolic model of an organism or community that the file does not name: subsystems with one or two reactions
The model file names no subsystems; reactions are grouped by the subsystem or pathway that their identifiers have in BiGG, VMH, KEGG or MetaCyc, so a group may be only a fragment of its pathway.

Alternate Carbon
1. 1,3-propanediol dehydrogenase (13PPDH2_1)
   H+ + L-Lactaldehyde + NADPH <-> 1,3-Propanediol + NADP+  (cytosol)
   Genes: CLOINNGCF_019130895_09725

Fatty Acid Metabolism
1. 2 4 dienoyl CoA reductase (24DECOAR)
   2 trans 4 cis decadienoyl CoA + H+ + NADPH -> Trans-Dec-2-enoyl-CoA + NADP+  (cytosol)
   Genes: CLOINNGCF_019130895_09080
2. Fatty acid oxidation (tetradecanoate) (FAO1)
   ATP + 7 CoA + 6 FAD + 6 H2O + 6 NAD+ + Tetradecanoate (n-C14:0) -> 7 Acetyl-CoA + AMP + 6 FADH2 + 6 H+ + 6 NADH + Diphosphate  (cytosol)

Pantothenate and CoA biosynthesis
1. 2-dehydropantoate formaldehyde-lyase (3-methyl-2-oxobutanoate-forming) (2DHPFALDL), EC 2.1.2.11, 4.1.2.12
   2-Dehydropantoate <-> 3-Methyl-2-oxobutanoate + Formaldehyde  (cytosol)

Aromatic Acid Breakdown
1. Aldehyde dehydrogenase  4 hydroxyphenylacetaldehyde  NAD (4HALDD), EC 1.2.1.53
   4-Hydroxyphenylacetaldehyde + H2O + NAD+ <-> 4-Hydroxyphenylacetate + 2 H+ + NADH  (cytosol)
   Genes: CLOINNGCF_019130895_21570

Energy Production and Conversion
1. Salicin 6-phosphate glucohydrolase (6PHBG2)
   H2O + Salicin 6-phosphate <-> 2-(Hydroxymethyl)phenol + Beta D glucose 6 phosphate  (cytosol)
   Genes: CLOINNGCF_019130895_02920
2. Glyceraldehyde-3-phosphate dehydrogenase (GAPD_1)
   Glyceraldehyde 3-phosphate + NAD+ + Phosphate -> 3-Phospho-D-glyceroyl phosphate + NADH + H+  (cytosol)
   Genes: CLOINNGCF_019130895_18075

Alternate Carbon, Butanediol Metabolism
1. Acetoin dehydrogenase (ACTD2)
   R Acetoin + CoA + NAD+ -> Acetaldehyde + Acetyl-CoA + H+ + NADH  (cytosol)
   Genes: CLOINNGCF_019130895_12375 or CLOINNGCF_019130895_14080

Nucleotides
1. Adenylate kinase (d form) (ADKd)
   DAMP + DATP <-> 2 DADP  (cytosol)
   Genes: CLOINNGCF_019130895_12080
2. ADPglucose diphosphatase (ADPGLC), EC 3.6.1.13, 3.6.1.21, 3.6.1.9
   ADPglucose + H2O -> AMP + D-Glucose 1-phosphate + 2 H+  (cytosol)

aminophosphonate metabolism
1. 2 aminoethylphosphonate pyruvate transaminase (AEPPYRTA), EC 2.6.1.37
   2-Aminoethylphosphonate + Pyruvate -> Phosphonoacetaldehyde + L-Alanine + H+  (cytosol)
   Genes: CLOINNGCF_019130895_12250
2. Phosphonoacetaldehyde hydrolase (PALDH), EC 3.11.1.1
   Phosphonoacetaldehyde + H2O -> Acetaldehyde + Phosphate  (cytosol)
   Genes: CLOINNGCF_019130895_12250

Coenzymes and prosthetic groups
1. 4 amino 5 hydroxymethyl 2 methylpyrimidine synthetase (AHMMPS_1)
   5-amino-1-(5-phospho-D-ribosyl)imidazole + H2O -> 4-Amino-5-hydroxymethyl-2-methylpyrimidine + Glycolaldehyde + 0.5 O2 + Phosphate  (cytosol)
   Genes: CLOINNGCF_019130895_15100
2. Heme B synthesis reaction (FCLT_2), EC 4.99.1.1
   Fe2+ + Protoporphyrin -> 2 H+ + Protoheme  (cytosol)

Purine metabolism (De novo)
1. Phosphoribosylaminoimidazole carboxylase  ATP dependent (AIRC1)
   5-amino-1-(5-phospho-D-ribosyl)imidazole + ATP + CO2 + H2O -> 5-amino-1-(5-phospho-D-ribosyl)imidazole-4-carboxylate + ADP + 2 H+ + Phosphate  (cytosol)
   Genes: CLOINNGCF_019130895_14945
2. Phosphoribosylamine---glycine ligase (PPRGL), EC 6.3.4.13
   ATP + Glycine + 5-Phospho-beta-D-ribosylamine <-> ADP + N1-(5-Phospho-D-ribosyl)glycinamide + H+ + Phosphate  (cytosol)
   Genes: CLOINNGCF_019130895_23805

IMP Biosynthesis
1. Phosphoribosylaminoimidazole carboxylase (AIRCr), EC 4.1.1.21
   5-amino-1-(5-phospho-D-ribosyl)imidazole + CO2 <-> 5-amino-1-(5-phospho-D-ribosyl)imidazole-4-carboxylate + H+  (cytosol)
   Genes: CLOINNGCF_019130895_14945

Sulfur metabolism
1. Aminoacetaldehyde oxidation (ALDD31)
   Aminoacetaldehyde + H2O + NAD+ <-> Glycine + 2 H+ + NADH  (cytosol)
2. Metanesulfonate reductase  NADPH2 (MSULR), EC 1.8.2.2
   Methanethiol + 3 H2O + 3 NADP+ <-> 4 H+ + Methanesulfonate + 3 NADPH  (cytosol)

Vitamin B12 and protoheme metabolism
1. SAMU3
   S-Adenosyl-L-methionine + 7 H+ + Uroporphyrinogen III -> S-Adenosyl-L-homocysteine + Precorrin-1  (cytosol)
   Genes: CLOINNGCF_019130895_06345
2. ALMPC
   S-Adenosyl-L-methionine + Precorrin-1 -> S-Adenosyl-L-homocysteine + Dihydrosirohydrochlorin + 8 H+  (cytosol)
   Genes: CLOINNGCF_019130895_06345

beta-Alanine metabolism
1. Nalpha-(beta-alanyl)-L-histidine hydrolase IR (NBAHH_ir)
   L-Carnosine + H2O -> Beta-Alanine + L-Histidine  (cytosol)
   Genes: CLOINNGCF_019130895_15565
2. B alanine pyruvate aminotransferase (APATr), EC 2.6.1.18
   Beta-Alanine + Pyruvate <-> L-Alanine + Malonate semialdehyde  (cytosol)

Cofactor and Prosthetic Group Biosynthesis, Pantothenate and CoA Biosynthesis
1. ATP:pantetheine-4'-phosphate adenylyltransferase (APPAT), EC 2.7.7.3
   ATP + H+ + Pantetheine 4'-phosphate -> Dephospho-CoA + Diphosphate  (cytosol)
   Genes: CLOINNGCF_019130895_06235

Pentose and glucuronate interconversions
1. Arabinose reductase (ARABR), EC 1.1.1.2, 1.1.1.21
   L-Arabinose + H+ + NADPH -> L Arabinitol + NADP+  (cytosol)
   Genes: CLOINNGCF_019130895_08360 or CLOINNGCF_019130895_08395 or CLOINNGCF_019130895_19745

Aromatic Compound degradation
1. Benzoate CoA ligase (BCOALIG), EC 6.2.1.25
   ATP + Benzoate + CoA + 4 H+ -> AMP + Benzoyl-CoA + Diphosphate  (cytosol)
2. Benzoylsuccinyl-CoA thiolase (BSCT)
   CoA + 4 H+ + O-Succinylbenzoyl-CoA <-> Benzoyl-CoA + Succinyl-CoA  (cytosol)

ROS Detoxification
1. Catalase (CAT), EC 1.11.1.21, 1.11.1.6
   2 Hydrogen peroxide -> 2 H2O + O2  (cytosol)
   Genes: CLOINNGCF_019130895_23015
2. Superoxide dismutase (SPODM), EC 1.15.1.1
   2 H+ + 2 Superoxide anion -> Hydrogen peroxide + O2  (cytosol)
   Genes: CLOINNGCF_019130895_13765

Alternate Carbon and Nitrogen source, Amines and Polyamines Metabolism
1. CHOLINE-SULFATASE-RXN (CHOLSH), EC 3.1.6.6
   Choline sulfate + H2O -> Choline + H+ + Sulfate  (cytosol)
   Genes: CLOINNGCF_019130895_07055

Redox Metabolism
1. CMCBTFL
   Carboxymycobactin T (R=8 carbon, final carbon is carboxyl group) [cytosol] + Iron (Fe3+) [extracellular space] -> Iron(III) chelated carboxymycobactin T (R=8 carbon, final carbon is carboxyl group) [cytosol]
   Genes: CLOINNGCF_019130895_21960
2. CMCBTFU
   Iron(III) chelated carboxymycobactin T (R=8 carbon, final carbon is carboxyl group) -> Carboxymycobactin T (R=8 carbon, final carbon is carboxyl group) + Iron (Fe3+) + H+  (cytosol)
   Genes: CLOINNGCF_019130895_21960

Folate biosynthesis
1. Dihydroneopterin aldolase (DHNPA_1)
   Dihydroneopterin -> 2 Amino 4 hydroxy 6 hydroxymethyl 7 8 dihydropteridine + Glycolaldehyde  (cytosol)
2. Dihydropteroate synthase (DHPS)
   2 Amino 4 hydroxy 6 hydroxymethyl 7 8 dihydropteridine + 4-Aminobenzoate -> Dihydropteroate + H2O  (cytosol)

Energy Metabolism
1. Menaquinone:FAD oxidoreductase (FADMQOR)
   FADH2 + Menaquinone 8 -> FAD + Menaquinol 8  (cytosol)
   Genes: CLOINNGCF_019130895_13225

Transport, solvent extrusion
1. Formaldehyde extrusion  pp (FALDtpp2)
   Formaldehyde [cytosol] + H+ [periplasm] -> Formaldehyde [periplasm] + H+ [cytosol]
   Genes: CLOINNGCF_019130895_07430 or CLOINNGCF_019130895_08380

Cholesterol metabolism
1. Farnesyltranstransferase (FRTT), EC 2.5.1.29
   Farnesyl diphosphate + Isopentenyl diphosphate -> Geranylgeranyl diphosphate + Diphosphate  (cytosol)
   Genes: CLOINNGCF_019130895_02475

Alternate Carbon source
1. D Galactosamine transport via PEPPyr  periplasm (GALAMPTSpp)
   D Galactosamine C6H13NO5 [periplasm] + Phosphoenolpyruvate [cytosol] -> D Galactosamine 6 phosphate C6H14NO8P [cytosol] + Pyruvate [cytosol]
   Genes: CLOINNGCF_019130895_11260 and CLOINNGCF_019130895_14425 and CLOINNGCF_019130895_14430
2. N Acetyl D Galactosamine 6 phosphate isomerase (GALAM6PISO), EC 5.3.1.-
   D Galactosamine 6 phosphate C6H14NO8P + H2O -> Ammonium + D-Tagatose 6-phosphate  (cytosol)
   Genes: CLOINNGCF_019130895_14420

Putative Transporters
1. 4-aminobutyrate/glutamate antiport (GLUABUTt7)
   4-Aminobutanoate [cytosol] + L-Glutamate [extracellular space] <-> 4-Aminobutanoate [extracellular space] + L-Glutamate [cytosol]
   Genes: CLOINNGCF_019130895_15405

Glyoxylate Metabolism
1. Glycerate kinase (GLYCK), EC 2.7.1.31
   ATP + (R)-Glycerate -> 3-Phospho-D-glycerate + ADP + H+  (cytosol)
   Genes: CLOINNGCF_019130895_12535 or CLOINNGCF_019130895_18540
2. Glycolate dehydrogenase (NAD) (GLYCLTDx), EC 1.1.1.26, 1.1.1.29, 1.1.1.79
   Glyoxylate + H+ + NADH -> Glycolate + NAD+  (cytosol)
   Genes: CLOINNGCF_019130895_14305

Glutathione metabolism
1. Glutathione hydralase (periplasmic) (GTHRDH_syn), EC 3.4.19.13
   Reduced glutathione + H2O -> Cys Gly + L-Glutamate  (cytosol)
   Genes: CLOINNGCF_019130895_23955

Nitrite metabolism
1. Hydroxylamine reductase (HAMR), EC 1.7.1.10, 1.7.99.1
   2 H+ + Hydroxylamine + NADH <-> H2O + NAD+ + Ammonium  (cytosol)
   Genes: CLOINNGCF_019130895_19965

Glyoxylate and dicarboxylate metabolism
1. (3R)-3-Hydroxybutanoyl-CoA hydro-lyase (HBCHLR), EC 4.2.1.55
   (R)-3-Hydroxybutyryl-CoA <-> Crotonoyl-CoA + H2O  (cytosol)
   Genes: CLOINNGCF_019130895_13215

Citrate cycle (TCA cycle)
1. Isocitrate dehydrogenase (NAD) (ICDHx), EC 1.1.1.286, 1.1.1.41
   Isocitrate + NAD+ <-> 2-Oxoglutarate + CO2 + NADH  (cytosol)
   Genes: CLOINNGCF_019130895_08600

Polyprenyl Metabolism
1. IPDPUDCT
   Geranylgeranyl diphosphate + 7 Isopentenyl diphosphate + H+ -> 7 Diphosphate + Undecaprenyl diphosphate  (cytosol)

Amino acid metabolism: Valine, Leucine and Isoleucine biosynthesis
1. Ketol-acid reductoisomerase (KARI_1)
   (S)-2-Aceto-2-hydroxybutanoate -> (R)-3-Hydroxy-3-methyl-2-oxopentanoate  (cytosol)
   Genes: CLOINNGCF_019130895_05700
2. Ketol-acid reductoisomerase, (R)-2,3-Dihydroxy-3-methylpentanoate forming (KARI_23dhmp_1)
   (R)-3-Hydroxy-3-methyl-2-oxopentanoate + H+ + NADPH -> (R)-2,3-Dihydroxy-3-methylpentanoate + NADP+  (cytosol)
   Genes: CLOINNGCF_019130895_05700

Terpenoid backbone biosynthesis
1. MECDPDH4E
   2-C-methyl-D-erythritol 2,4-cyclodiphosphate + Reduced ferredoxin + H+ <-> Oxidized ferredoxin + 1-hydroxy-2-methyl-2-(E)-butenyl 4-diphosphate + H2O  (cytosol)
   Genes: CLOINNGCF_019130895_02235

Methylglyoxal Metabolism
1. Methylglyoxal synthase (MGSA), EC 4.2.3.3
   Dihydroxyacetone phosphate -> Methylglyoxal + Phosphate  (cytosol)
   Genes: none (spontaneous)

Inositol phosphate metabolism
1. Myo Inositol 1 phosphate synthase (MI1PS), EC 5.5.1.4
   D-Glucose 6-phosphate -> 1D-myo-Inositol 1-phosphate  (cytosol)

Mannitol Metabolism
1. Mannitol dehydrogenase (fructose) (MNLDH2), EC 1.1.1.11, 1.1.1.67
   D-Mannitol + NAD+ -> D-Fructose + H+ + NADH  (cytosol)
   Genes: CLOINNGCF_019130895_02935
2. Mannitol dehydrogenase (MNLDHr), EC 1.1.1.255
   D-Mannitol + NAD+ <-> H+ + D-Mannose + NADH  (cytosol)
   Genes: CLOINNGCF_019130895_02935

Alanine, aspartate and glutamate metabolism
1. MSADC
   H+ + Malonate semialdehyde <-> Acetaldehyde + CO2  (cytosol)
2. Serine-pyruvate aminotransferase (SPTc), EC 2.6.1.51
   Pyruvate + L-Serine -> L-Alanine + Hydroxypyruvate  (cytosol)
   Genes: CLOINNGCF_019130895_21730

Vitamins and Cofactor Biosynthesis
1. 5,10-methylenetetrahydrofolate reductase (FADH2) (MTHFR), EC 1.7.99.5
   FADH2 + H+ + 5,10-Methylenetetrahydrofolate -> 5-Methyltetrahydrofolate + FAD  (cytosol)
   Genes: CLOINNGCF_019130895_22535
2. Phosphopantothenate-cysteine ligase (PPNCL), EC 6.3.2.5
   D-4'-Phosphopantothenate + CTP + L-Cysteine -> N-((R)-4-Phosphopantothenoyl)-L-cysteine + CDP + H+ + Phosphate  (cytosol)
   Genes: CLOINNGCF_019130895_18385

Cofactor biosynthesis: Folate biosynthesis
1. 5, 10 methylenetetrahydrofolate reductase NADPH (MTHFR3_1), EC 1.5.1.20
   2 H+ + 5,10-Methylenetetrahydrofolate + NADPH -> 5-Methyltetrahydrofolate + NADP+  (cytosol)
   Genes: CLOINNGCF_019130895_22535

Other
1. Ammomnium proton dissociation (NH3c)
   H+ + Ammonia <-> Ammonium  (cytosol)
   Genes: none (spontaneous)

Biomass and maintenance functions
1. Nucleoside-triphosphatase (ATP) (NTP1), EC 3.6.1.15, 3.6.1.3, 3.6.1.5, 3.6.1.8, 3.6.3.1, 3.6.3.10, 3.6.3.11, 3.6.3.12, 3.6.3.14, 3.6.3.15, 3.6.3.16, 3.6.3.17, 3.6.3.18, 3.6.3.19, 3.6.3.2, 3.6.3.20, 3.6.3.21, 3.6.3.22, 3.6.3.23, 3.6.3.24, 3.6.3.25, 3.6.3.26, 3.6.3.27, 3.6.3.28, 3.6.3.29, 3.6.3.3, 3.6.3.30, 3.6.3.31, 3.6.3.32, 3.6.3.33, 3.6.3.34, 3.6.3.35, 3.6.3.36, 3.6.3.37, 3.6.3.38, 3.6.3.39, 3.6.3.4, 3.6.3.40, 3.6.3.41, 3.6.3.42, 3.6.3.43, 3.6.3.44, 3.6.3.46, 3.6.3.47, 3.6.3.48, 3.6.3.49, 3.6.3.5, 3.6.3.50, 3.6.3.51, 3.6.3.52, 3.6.3.53, 3.6.3.54, 3.6.3.6, 3.6.3.7, 3.6.3.8, 3.6.3.9, 3.6.4.1, 3.6.4.10, 3.6.4.11, 3.6.4.12, 3.6.4.13, 3.6.4.2, 3.6.4.3, 3.6.4.4, 3.6.4.5, 3.6.4.6, 3.6.4.7, 3.6.4.8, 3.6.4.9
   ATP + H2O -> ADP + H+ + Phosphate  (cytosol)
   Genes: CLOINNGCF_019130895_19805
2. ATP maintenance requirement (ATPM), EC 3.6.1.15, 3.6.1.3, 3.6.1.5
   ATP + H2O -> ADP + H+ + Phosphate  (cytosol)

Nitrogen metabolism
1. Nitrite Reductase (NADPH) (NTRIR2y), EC 1.7.1.4
   5 H+ + 3 NADPH + Nitrite -> 2 H2O + 3 NADP+ + Ammonium  (cytosol)
   Genes: CLOINNGCF_019130895_02330

CoA Biosynthesis
1. 4'-Phosphopantothenate:L-cysteine ligase (PPNCL3), EC 6.3.2.5
   D-4'-Phosphopantothenate + ATP + L-Cysteine -> N-((R)-4-Phosphopantothenoyl)-L-cysteine + AMP + H+ + Diphosphate  (cytosol)
   Genes: CLOINNGCF_019130895_18385

Translation
1. Pseudouridylate synthase (PSUDS)
   Alpha-D-Ribose 5-phosphate + Uracil -> H2O + Pseudouridine 5 phosphate  (cytosol)

Raffinose Metabolism
1. Raffinose hydrolyzing enzyme (RAFH), EC 3.2.1.26
   H2O + Raffinose -> D-Fructose + Melibiose  (cytosol)
   Genes: CLOINNGCF_019130895_12725

Thiamine metabolism
1. Thiamin phosphatase (THMP), EC 3.1.3.2
   H2O + Thiamin monophosphate -> Phosphate + Thiamin  (cytosol)

Tryptophan metabolism
1. Tryptophan transaminase (TRPTA), EC 2.6.1.27
   2-Oxoglutarate + L-Tryptophan <-> L-Glutamate + Indolepyruvate  (cytosol)
   Genes: CLOINNGCF_019130895_17075

Aminosugar metabolism
1. UDP-N-acetylglucosamine 4-epimerase (UAG4Ei), EC 5.1.3.2, 5.1.3.7
   UDP-N-acetyl-D-glucosamine <-> UDP-N-acetyl-D-galactosamine  (cytosol)

Amino sugar and nucleotide sugar metabolism
1. UAGHD
   H+ + NADH + UDP-N-acetyl-3-O-(1-carboxyvinyl)-D-glucosamine -> NAD+ + UDP-N-acetylmuramate  (cytosol)
   Genes: CLOINNGCF_019130895_07365

Pyrimidine catabolism
1. B-ureidopropionase (UPPN), EC 3.5.1.6
   N-Carbamoyl-beta-alanine + H2O + 2 H+ -> Beta-Alanine + CO2 + Ammonium  (cytosol)
   Genes: CLOINNGCF_019130895_10225

Channel-type facilitator
1. Cation Diffusion Facilitator (Cdf) Tcdb:2.A.4.2.3 (r2465_1)
   Zinc [extracellular space] -> Zinc [cytosol]
   Genes: CLOINNGCF_019130895_03440 or CLOINNGCF_019130895_05775 or CLOINNGCF_019130895_09580 or CLOINNGCF_019130895_12515